Cardiolipin Biosynthesis CL(i-14:0/18:0/18:2(9Z,11Z)/25:0) (PW241959)

Organism: Homo sapiens
Category: Metabolic

Description
Cardiolipin (CL) is an important component of the inner mitochondrial membrane where it constitutes about 20% of the total lipid composition. It is essential for the optimal function of numerous enzymes that are involved in mitochondrial energy metabolism (Wikipedia). Cardiolipin biosynthesis occurs mainly in the mitochondria, but there also exists an alternative synthesis route for CDP-diacylglycerol that takes place in the endoplasmic reticulum. This second route may supplement this pathway. All membrane-localized enzymes are coloured dark green in the image. First, dihydroxyacetone phosphate (or glycerone phosphate) from glycolysis is used by the cytosolic enzyme glycerol-3-phosphate dehydrogenase [NAD(+)] to synthesize sn-glycerol 3-phosphate. Second, the mitochondrial outer membrane enzyme glycerol-3-phosphate acyltransferase esterifies an acyl-group to the sn-1 position of sn-glycerol 3-phosphate to form 1-acyl-sn-glycerol 3-phosphate (lysophosphatidic acid or LPA). Third, the enzyme 1-acyl-sn-glycerol-3-phosphate acyltransferase converts LPA into phosphatidic acid (PA or 1,2-diacyl-sn-glycerol 3-phosphate) by esterifying an acyl-group to the sn-2 position of the glycerol backbone. PA is then transferred to the inner mitochondrial membrane to continue cardiolipin synthesis. Fourth, magnesium-dependent phosphatidate cytidylyltransferase catalyzes the conversion of PA into CDP-diacylglycerol. Fifth, CDP-diacylglycerol--glycerol-3-phosphate 3-phosphatidyltransferase synthesizes phosphatidylglycerophosphate (PGP). Sixth, phosphatidylglycerophosphatase and protein-tyrosine phosphatase dephosphorylates PGP to form phosphatidylglycerol (PG). Last, cardiolipin synthase catalyzes the synthesis of cardiolipin by transferring a phosphatidyl group from a second CDP-diacylglycerol to PG. It requires a divalent metal cation cofactor.

Reactions among these elements
1. Dihydroxyacetone phosphate + NADH => Glycerol 3-phosphate + NAD; enzyme: Glycerol-3-phosphate dehydrogenase [NAD(+)], cytoplasmic (GPD1)
2. Isotetradecanoyl-CoA + Glycerol 3-phosphate => Coenzyme A + LysoPA(i-14:0/0:0); enzyme: Glycerol-3-phosphate acyltransferase (GPAM)

Proteins
Glycerol-3-phosphate dehydrogenase [NAD(+)], cytoplasmic (GPD1, P21695); 1-Acyl-sn-glycerol-3-phosphate acyltransferase epsilon (AGPAT5, Q9NUQ2); Phosphatidate cytidylyltransferase 2 (CDS2, O95674); CDP-diacylglycerol--glycerol-3-phosphate 3-phosphatidyltransferase, mitochondrial (PGS1, Q32NB8); Phosphatidylglycerophosphatase and protein-tyrosine phosphatase 1 (PTPMT1, Q8WUK0); Cardiolipin synthase (CRLS1, Q9UJA2); Glycerol-3-phosphate acyltransferase

Genes in the diagram
GPAM

Metabolites
Coenzyme A; Cytidine monophosphate; Cytidine triphosphate; Dihydroxyacetone phosphate; Glycerol 3-phosphate; Hydrogen Ion; Isotetradecanoyl-CoA; LysoPA(i-14:0/0:0); NAD; NADH; PG(16:0/16:0); Phosphate; Pyrophosphate; Stearoyl-CoA; Water

References
PMID 16678169, PMID 21173190, PMID 22409430, PMID 18238778, PMID 16460752